Cysteine Metabolism in an organism or community that the file does not name
Subsystem of SRR9220208.asm1 (Gibbons-Lab/2021_microbiome_course_data), a genome-scale metabolic model of an organism or community that the file does not name. It holds 13 reactions and 11 genes.
The model file names no subsystems; reactions are grouped by the subsystem or pathway that their identifiers have in BiGG, VMH, KEGG or MetaCyc, so a group may be only a fragment of its pathway.

1. 3-sulfino-alanine transaminase (irreversible) (3SALATAi), EC 2.6.1.1
   3-Sulfino-L-alanine + 2-Oxoglutarate + H+ <=> 3-Sulfinopyruvate + L-Glutamate  (cytosol)
   Genes: k141_6_3 or k141_75_15
   MetaNetX MNXR94980

2. Alanyl aminopeptidase (cys-gly) (AMPTASECG), EC 3.4.11.1, 3.4.11.2, 3.4.11.23, 3.4.13.-, 3.4.13.18
   Cys Gly + H2O => L-Cysteine + Glycine  (cytosol)
   Genes: k141_75_51 or k141_82_26 or k141_87_26
   Rhea 28783, 28784; KEGG R00899; MetaNetX MNXR95828

3. Cysteine Desulfhydrase (CYSDS), EC 4.4.1.1, 4.4.1.28, 4.4.1.8
   L-Cysteine + H2O => Hydrogen sulfide + Ammonium + Pyruvate  (cytosol)
   Genes: k141_12_43 or k141_91_79
   Rhea 24931, 24932; KEGG R00782; MetaNetX MNXR96994

4. Cysteine synthase (CYSS), EC 2.5.1.47, 2.5.1.65
   O-Acetyl-L-serine + Hydrogen sulfide => Acetate + L-Cysteine + H+  (cytosol)
   Genes: k141_57_5 or k141_91_79
   Rhea 14829, 14830; KEGG R00897; MetaNetX MNXR97007

5. Cysteine transaminase (CYSTA), EC 2.6.1.1, 2.6.1.3
   2-Oxoglutarate + L-Cysteine => L-Glutamate + Mercaptopyruvate  (cytosol)
   Genes: k141_6_3 or k141_75_15
   Rhea 17441, 17442; KEGG R00895, R00896; MetaNetX MNXR96990

6. Cysteine synthase (CYSS_2), EC 2.5.1.47, 2.5.1.65
   O-Acetyl-L-serine + Hydrogen sulfide => Acetate + L-Cysteine + H+  (cytosol)
   Genes: k141_57_5
   Rhea 14829, 14830; KEGG R00897; MetaNetX MNXR97007

7. ASPA2
   3-Sulfino-L-alanine + 2-Oxoglutarate + H+ => 3-Sulfinopyruvate + L-Glutamate  (cytosol)
   Genes: k141_75_15

8. Phosphoadenylyl-sulfate reductase (thioredoxin) (PAPSR), EC 1.8.4.8
   3'-Phosphoadenylyl sulfate + Reduced thioredoxin => 2 H+ + Adenosine 3',5'-bisphosphate + Sulfite + Oxidized thioredoxin  (cytosol)
   Genes: k141_77_13
   KEGG R02021; MetaNetX MNXR102376

9. Sulfite reductase (NADPH2) (SULR), EC 1.8.1.2
   5 H+ + 3 NADPH + Sulfite => 3 H2O + Hydrogen sulfide + 3 NADP+  (cytosol)
   Genes: k141_29_34
   Rhea 13801, 13802; KEGG R00858; MetaNetX MNXR104650

10. Serine O-acetyltransferase (SERAT), EC 2.3.1.30
   Acetyl-CoA + L-Serine <=> O-Acetyl-L-serine + CoA  (cytosol)
   Genes: k141_24_26
   Rhea 24560, 24561; KEGG R00586; MetaNetX MNXR104275

11. Cysteine synthase  Thiosulfate (AHSERL4), EC 2.5.1.47, 2.5.1.49, 4.2.99.8
   O-Acetyl-L-serine + Reduced thioredoxin + Thiosulfate => Acetate + L-Cysteine + H+ + Sulfite + Oxidized thioredoxin  (cytosol)
   Genes: k141_57_5 or k141_91_79
   KEGG R04859; MetaNetX MNXR95636

12. O-acetyl-L-serine sulfhydrylase (SLCYSS), EC 2.5.1.47
   O-Acetyl-L-serine + Thiosulfate => Acetate + S-Sulfo-L-cysteine  (cytosol)
   Genes: k141_57_5
   Rhea 30891, 30892; KEGG R03132; MetaNetX MNXR95415

13. S-sulfo-L-cysteine sulfite lyase (SCYSSL)
   2 Reduced glutathione + S-Sulfo-L-cysteine => L-Cysteine + Oxidized glutathione + H+ + Sulfite  (cytosol)
   MetaNetX MNXR104299